1262952.0 (lanl/friendlyNets), a genome-scale metabolic model of Ruminococcus sp. CAG:177: subsystems with one or two reactions
The model file names no subsystems; reactions are grouped by the subsystem or pathway that their identifiers have in BiGG, VMH, KEGG or MetaCyc, so a group may be only a fragment of its pathway.

- L-Lysine + H+ => CO2 + Cadaverine in the cytosol. L-lysine carboxy-lyase (cadaverine-forming) (EC 4.1.1.18), encoded by CDB42341.1.
- 2-Oxo-6-aminocaproate => delta1-Piperideine-2-carboxylate + H2O + H+ in the cytosol. 6-Amino-2-oxohexanoate cyclation, no gene assigned.
Subsystem: Lysine degradation

- S-Ribosylhomocysteine => Homocysteine + 4-5-dihydroxy-2-3-pentanedione in the cytosol. S-ribosylhomocysteine lyase (EC 4.4.1.21), encoded by CDB41377.1.
Subsystem: S-adenosyl-L-methionine cycle I

- H2O + PPi => 2 Phosphate + H+ in the cytosol. diphosphate phosphohydrolase (EC 3.6.1.1), encoded by CDB42281.1.
Subsystem: (aminomethyl)phosphonate degradation

- D-Arabinose <=> D-Ribulose in the cytosol. D-arabinose aldose-ketose-isomerase (EC 5.3.1.3), encoded by CDB41725.1.
Subsystem: D-arabinose degradation II

- ATP + Acetate <=> Acetylphosphate + ADP in the cytosol. ATP:acetate phosphotransferase (EC 2.7.2.1, 2.7.2.15), encoded by CDB41091.1.
Subsystem: Taurine and hypotaurine metabolism

- L-histidinol-phosphate + H2O => L-Histidinol + Phosphate in the cytosol. L-Histidinol-phosphate phosphohydrolase (EC 3.1.3.15), encoded by CDB42321.1 or CDB41805.1.
Subsystem: Histidine metabolism

- Acetaldehyde + NAD + CoA <=> NADH + Acetyl-CoA + H+ in the cytosol. acetaldehyde:NAD+ oxidoreductase (CoA-acetylating) (EC 1.2.1.10), encoded by CDB42523.1 or CDB41012.1 or CDB41394.1 or CDB42523.1.
- 2-Oxoglutarate + L-Phenylalanine <=> L-Glutamate + Phenylpyruvate in the cytosol. L-Phenylalanine:2-oxoglutarate aminotransferase (EC 2.6.1.1, 2.6.1.5, 2.6.1.57), encoded by CDB42853.1.
Subsystem: Phenylalanine metabolism

- Estrone 3-sulfate + H2O <=> Sulfate + Estrone + H+ in the cytosol. Estrone 3-sulfate sulfohydrolase (EC 3.1.6.1, 3.1.6.2), encoded by CDB42798.1.
Subsystem: Steroid hormone biosynthesis

- L-Aspartate4-semialdehyde + Pyruvate => Dihydrodipicolinate + 2 H2O + H+ in the cytosol. L-Aspartate-4-semialdehyde hydro-lyase (adding pyruvate and cyclizing) (EC 4.2.1.52), encoded by CDB42240.1.
Subsystem: L-lysine biosynthesis I

- Riboflavin + ATP => FMN + ADP + H+ in the cytosol. ATP:riboflavin 5'-phosphotransferase (EC 2.7.1.26), encoded by CDB41807.1.
- ATP + FMN => FAD + PPi in the cytosol. ATP:FMN adenylyltransferase (EC 2.7.7.2), encoded by CDB41807.1.
Subsystem: Riboflavin metabolism

- Sedoheptulose 1,7-bisphosphate <=> D-Erythrose4-phosphate + Glycerone-phosphate in the cytosol. Sedoheptulose 1,7-bisphosphate D-glyceraldehyde-3-phosphate-lyase (EC 4.1.2.-, 4.1.2.13), encoded by CDB42025.1.
- D-fructose-6-phosphate + Glyceraldehyde3-phosphate <=> D-Xylulose5-phosphate + D-Erythrose4-phosphate in the cytosol. D-Fructose 6-phosphate:D-glyceraldehyde-3-phosphate glycolaldehyde transferase (EC 2.2.1.1), encoded by CDB42437.1 or CDB41638.1 or CDB42438.1 or CDB41639.1.
Subsystem: Carbon fixation in photosynthetic organisms

- Lipoate + ATP => Lipoyl-AMP + PPi in the cytosol. ATP:lipoate adenylyltransferase (EC 2.7.7.63), encoded by CDB42840.1.
- (R)-Lipoic acid + ATP => PPi + Lipoyl-AMP in the cytosol. ATP:lipoate adenylyltransferase (EC 2.7.7.63), encoded by CDB42840.1.
Subsystem: Lipoic acid metabolism

- O2 + H2O2 => 2 O2- + 2 H+ in the cytosol. Superoxide:superoxide oxidoreductase (EC 1.15.1.1), encoded by CDB42430.1.
Subsystem: superoxide radicals degradation

- tRNA(Pro) + ATP + L-Proline => L-Prolyl-tRNA(Pro) + PPi + AMP + 2 H+ in the cytosol. L-Proline:tRNA(Pro) ligase (AMP-forming) (EC 6.1.1.15), encoded by CDB42208.1.
Subsystem: Aminoacyl-tRNA biosynthesis

- Isopentenyldiphosphate + Farnesyldiphosphate => trans,trans,cis-Geranylgeranyl diphosphate + PPi + H+ in the cytosol. Farnesyl diphosphate:Isopentenyl diphosphate farnesyl cistransferase (EC 2.5.1.-), encoded by CDB42253.1.
Subsystem: rubber biosynthesis

- UDP-MurNAc + ATP + L-Alanine => UDP-N-acetylmuramoyl-L-alanine + ADP + Phosphate + H+ in the cytosol. UDP-N-acetylmuramate:L-alanine ligase (ADP-forming) (EC 6.3.2.8), encoded by CDB42226.1.
- ATP + D-Glutamate + UDP-N-acetylmuramoyl-L-alanine => ADP + Phosphate + H+ + UDP-N-acetylmuramoyl-L-alanyl-D-glutamate in the cytosol. UDP-N-acetylmuramoyl-L-alanine:D-glutamate ligase(ADP-forming) (EC 6.3.2.9), encoded by CDB42746.1 or CDB40995.1.
Subsystem: D-Glutamine and D-glutamate metabolism

- H2O + Cys-Gly <=> Glycine + L-Cysteine in the cytosol. L-cysteinylglycine dipeptidase (EC 3.4.11.1, 3.4.11.2, 3.4.11.23), encoded by CDB42063.1 or CDB41305.1.
Subsystem: Glutathione metabolism

- Thiamin + ATP => TPP + AMP + H+ in the cytosol. ATP:thiamine diphosphotransferase (EC 2.7.6.2), encoded by CDB41989.1.
- Pyruvate + H+ + Glyceraldehyde3-phosphate => CO2 + 1-deoxy-D-xylulose5-phosphate in the cytosol. 1-Deoxy-D-xylulose-5-phosphate pyruvate-lyase (carboxylating) (EC 2.2.1.7), encoded by CDB42819.1.
Subsystem: Thiamine metabolism

- Acetoacetate + ATP + CoA => Acetoacetyl-CoA + PPi + AMP + H+ in the cytosol. Acetoacetate:CoA ligase (AMP-forming) (EC 6.2.1.16), encoded by CDB42802.1 or CDB41018.1 or CDB41233.1 or CDB41974.1.
Subsystem: Butanoate metabolism

- Ubiquinone-8 + D-Lactate => Ubiquinol-8 + Pyruvate in the cytosol. D-lactate dehydrogenase (EC 1.1.-.-, 1.1.2.4, 1.1.5.-), encoded by CDB42784.1.
Subsystem: superpathway of methylglyoxal degradation

- 3-phosphoadenylylsulfate + trdrd => Adenosine 3-5-bisphosphate + H+ + Sulfite + trdox in the cytosol. adenosine 3',5'-bisphosphate,sulfite:oxidized-thioredoxin oxidoreductase (3'-phosphoadenosine-5'-phosphosulfate -forming) (EC 1.8.4.8), encoded by CDB42616.1.
Subsystem: Sulfur metabolism

- 4-Carboxymuconolactone + H+ => 3-oxoadipate-enol-lactone + CO2 in the cytosol. 4-Carboxymuconolactone carboxy-lyase (EC 4.1.1.44), encoded by CDB42094.1 or CDB42095.1.
Subsystem: Benzoate degradation

- ATP + CoA + ocdca => strcoa + PPi + AMP + H+ in the cytosol. acyl-coenzyme A ligase (EC 6.2.1.3), encoded by CDB42802.1 or CDB41018.1 or CDB41233.1 or CDB41974.1.
- ATP + CoA + Myristic acid => Myristoyl-CoA + PPi + AMP + H+ in the cytosol. acyl-coenzyme A ligase (EC 6.2.1.3), encoded by CDB42802.1 or CDB41018.1 or CDB41233.1 or CDB41974.1.
Subsystem: long-chain fatty acid activation

- Decanoate + ATP + ACP => Decanoyl-ACP + PPi + AMP + H+ in the cytosol. acyl-[acyl-carrier-protein] synthetase  (n-C10:0) (EC 6.2.1.20), encoded by CDB42040.1.
Subsystem: 9-decynoate biosynthesis

- ATP + Sedoheptulose7-phosphate => ADP + H+ + Sedoheptulose 1,7-bisphosphate in the cytosol. ATP:Sedoheptulose 7-phosphate 1-phosphotransferase (EC 2.7.1.11), encoded by CDB42671.1.
Subsystem: sedoheptulose bisphosphate bypass

- 1-Hydroxy-2-methyl-2-butenyl 4-diphosphate + Oxidized-flavodoxins + H2O <=> Reduced-flavodoxins + 2 H+ + 2-C-methyl-D-erythritol2-4-cyclodiphosphate in the cytosol. rxn43581_c0 (EC 1.17.7.3), encoded by CDB42249.1.
Subsystem: methylerythritol phosphate pathway I

- 6-deoxy-alpha-L-galactopyranose <=> 6-deoxy-beta-L-galactopyranose in the cytosol. RXN0-5298 (EC 5.1.3.-, 5.1.3.29), encoded by CDB41723.1.
Subsystem: superpathway of fucose and rhamnose degradation

- Phosphate + Maltotetraose => Amylotriose + Glucose-1-phosphate in the cytosol. maltodextrin phosphorylase (EC 2.4.1.1), encoded by CDB41763.1.
Subsystem: glycogen degradation I

- Carbamate + 2 H+ => CO2 + NH3 in the cytosol. carbamate hydro-lyase (EC 3.5.1.110, 4.2.1.104), no gene assigned.
Subsystem: Nitrogen metabolism

- 2-Amino-3-carboxymuconate semialdehyde => Quinolinate + H2O in the cytosol. rxn02989, no gene assigned.
Subsystem: Tryptophan metabolism

- H2O2 + 2-Oxo-6-aminocaproate => 5-Aminopentanoate + H2O + CO2 in the cytosol. RXN-8243, no gene assigned.
Subsystem: L-lysine degradation VII

- UDP-N-acetyl-D-mannosamine + Undecaprenyl diphospho N-acetyl-glucosamine => UDP + N-Acetyl-beta-D-mannosaminyl-1,4-N-acetyl-D- glucosaminyldiphosphoundecaprenol in the cytosol. UDP-N-acetyl-D-mannosamine:N-acetyl-beta-D-glucosaminyldiphosphoundecaprenol beta-1,4-N-acetylmannosaminyltransferase (EC 2.4.1.187), no gene assigned.
Subsystem: poly(ribitol phosphate) wall teichoic acid biosynthesis I (B. subtilis)

- S-Adenosyl-homocysteine + H+ + BET => S-Adenosyl-L-methionine + Dimethylglycine in the cytosol. S-adenosyl-L-methionine:N,N-dimethylglycine N-methyltransferase (EC 2.1.1.-, 2.1.1.157, 2.1.1.161), no gene assigned.
- Dimethylglycine + S-Adenosyl-homocysteine + H+ => Sarcosine + S-Adenosyl-L-methionine in the cytosol. S-adenosyl-L-methionine:sarcosine N-methyltransferase (EC 2.1.1.-, 2.1.1.156, 2.1.1.157), no gene assigned.
Subsystem: glycine betaine biosynthesis IV (from glycine)

- H2O + Choline sulfate => Sulfate + H+ + Choline in the cytosol. Choline sulfate sulfohydrolase (EC 3.1.6.6), no gene assigned.
Subsystem: choline-O-sulfate degradation

- UDP-N-acetylglucosamine + Undecaprenylphosphate => UMP + Undecaprenyl diphospho N-acetyl-glucosamine in the cytosol. UDP-N-acetyl-D-glucosamine:undecaprenyl-phosphate N-acetyl-D-glucosamine phosphotransferase (EC 2.7.8.33), no gene assigned.
Subsystem: enterobacterial common antigen biosynthesis

- L-Glutamine + ribose-5-phosphate + Glyceraldehyde3-phosphate => 3 H2O + Phosphate + Pyridoxal phosphate + L-Glutamate + H+ in the cytosol. pyridoxal 5'-phosphate synthase (glutamine hydrolyzing) (EC 4.3.3.6), no gene assigned.
Subsystem: pyridoxal 5'-phosphate biosynthesis II

- Pyruvate + L-Histidine => L-Alanine in the cytosol. rxn45106_c0 (EC 2.6.1.58), no gene assigned.
Subsystem: L-histidine degradation V

- ADP [cytosol] + Phosphate [cytosol] + 4 H+ [extracellular space] => H2O [cytosol] + ATP [cytosol] + 3 H+ [cytosol]. coupling factors (F0, F1 and CF1) (EC 3.6.3.14, 7.1.2.2), no gene assigned.
Subsystem: ATP biosynthesis